# Degradation of aromatic compounds - Erysipelothrix larvae
KEGG pathway erl01220
Organism: Erysipelothrix larvae (Prokaryotes > Bacteria > other Bacillota > Erysipelothrix)
The steps and any description are KEGG's general ones. This genome's genes are matched to them by orthology.
Class: Pathway map

Microorganisms are known to be capable of degrading diverse chemical substances including man-made chemicals in the environment that are mostly aromatic compounds. This diagram illustrates combination patterns of reaction modules for biodegradation of aromatic compounds, consisting of three main types of ring dihydroxylation modules, followed by meta- or ortho-cleavage modules, together with an optional preprocessing module for converting methyl group to carboxyl group on the aromatic ring.

Reactions:
Catechol => 2-Hydroxymuconate semialdehyde. Catechol + Oxygen <=> 2-Hydroxymuconate semialdehyde (R00816, EC 1.13.11.2). Catalysed by catechol 2,3-dioxygenase: AOC36_07120.
Acetaldehyde => Acetyl-CoA. Acetaldehyde + CoA + NAD+ <=> Acetyl-CoA + NADH + H+ (R00228, EC 1.2.1.10). Catalysed by acetaldehyde dehydrogenase / alcohol dehydrogenase: AOC36_07990.
4-Methylcatechol => 2-Hydroxy-5-methyl-cis,cis-muconic semialdehyde. 4-Methylcatechol + Oxygen <=> 2-Hydroxy-5-methyl-cis,cis-muconic semialdehyde (R05295, EC 1.13.11.2). Catalysed by catechol 2,3-dioxygenase: AOC36_07120.
4-Methylbenzyl alcohol => p-Tolualdehyde. 4-Methylbenzyl alcohol + NAD+ <=> p-Tolualdehyde + NADH + H+ (R05282, EC 1.1.1.90). Catalysed by aryl-alcohol dehydrogenase: AOC36_01805, AOC36_06550.
2-Methylbenzyl alcohol => 2-Methylbenzaldehyde. 2-Methylbenzyl alcohol + NAD+ <=> 2-Methylbenzaldehyde + NADH + H+ (R05348, EC 1.1.1.90). Catalysed by aryl-alcohol dehydrogenase: AOC36_01805, AOC36_06550.
3-Methylbenzyl alcohol => 3-Methylbenzaldehyde. 3-Methylbenzyl alcohol + NAD+ <=> 3-Methylbenzaldehyde + NADH + H+ (R05347, EC 1.1.1.90). Catalysed by aryl-alcohol dehydrogenase: AOC36_01805, AOC36_06550.
Benzyl alcohol => Benzaldehyde. Benzyl alcohol + NAD+ <=> Benzaldehyde + NADH + H+ (R01763, EC 1.1.1.90). Catalysed by aryl-alcohol dehydrogenase: AOC36_01805, AOC36_06550.
2,3-Dihydroxytoluene => 2-Hydroxy-6-keto-2,4-heptadienoate. 2,3-Dihydroxytoluene + Oxygen <=> 2-Hydroxy-6-keto-2,4-heptadienoate (R04089, EC 1.13.11.2). Catalysed by catechol 2,3-dioxygenase: AOC36_07120.
3-Vinylcatechol => 2-Hydroxy-6-oxoocta-2,4,7-trienoate. 3-Vinylcatechol + Oxygen <=> 2-Hydroxy-6-oxoocta-2,4,7-trienoate (R05404, EC 1.13.11.2). Catalysed by catechol 2,3-dioxygenase: AOC36_07120.
1-Hydroxymethylnaphthalene => 1-Naphthaldehyde. 1-Hydroxymethylnaphthalene + NAD+ <=> 1-Naphthaldehyde + NADH + H+ (R06917, EC 1.1.1.1). Catalysed by acetaldehyde dehydrogenase / alcohol dehydrogenase: AOC36_07990.
(2-Naphthyl)methanol => 2-Naphthaldehyde. (2-Naphthyl)methanol + NAD+ <=> 2-Naphthaldehyde + NADH + H+ (R06927, EC 1.1.1.1). Catalysed by acetaldehyde dehydrogenase / alcohol dehydrogenase: AOC36_07990.
